BiGGr 562_19202: Nucleotide Salvage Pathway
Organism: Escherichia coli (genome 562.19202)
128 reactions and 83 genes.
The model file names no subsystems; reactions are grouped by the subsystem or pathway that their identifiers have in BiGG, VMH, KEGG or MetaCyc, so a group may be only a fragment of its pathway.

- P(1),P(5)-bis(5'-adenosyl) pentaphosphate(5-) + water -> ADP(3-) + ATP(4-) + 2 hydron in the cytosol. Ap5A hydrolase (EC 3.6.1.61), encoded by ABAFGPLL_03830.
- ATP(4-) + dGDP(3-) <-> ADP(3-) + dGTP(4-) in the cytosol. nucleoside-diphosphate kinase (ATP:dGDP) (EC 2.7.4.6), encoded by ABAFGPLL_03359 or ABAFGPLL_01241.
- ATP(4-) + dUDP(3-) <-> ADP(3-) + dUTP(4-) in the cytosol. nucleoside-diphosphate kinase (ATP:dUDP) (EC 2.7.4.6), encoded by ABAFGPLL_03359 or ABAFGPLL_01241.
- ATP(4-) + dADP(3-) <-> ADP(3-) + dATP(4-) in the cytosol. nucleoside-diphosphate kinase (ATP:dADP) (EC 2.7.4.6), encoded by ABAFGPLL_03359 or ABAFGPLL_01241.
- adenosine 5'-monophosphate(2-) + ITP(4-) <-> ADP(3-) + IDP(3-) in the cytosol. adentylate kinase (ITP), encoded by ABAFGPLL_03359.
- ATP(4-) + uridine 5'-monophosphate(2-) <-> ADP(3-) + UDP(3-) in the cytosol. UMP kinase (EC 2.7.4.14, 2.7.4.22, 2.7.4.4), encoded by ABAFGPLL_02952 or ABAFGPLL_03715.
- ATP(4-) + dCDP(3-) <-> ADP(3-) + dCTP(4-) in the cytosol. nucleoside-diphosphate kinase (ATP:dCDP) (EC 2.7.4.6), encoded by ABAFGPLL_03359 or ABAFGPLL_01241.
- adenosine 5'-monophosphate(2-) + ATP(4-) <-> 2 ADP(3-) in the cytosol. adenylate kinase (EC 2.7.4.3), encoded by ABAFGPLL_03359.
- ATP(4-) + UDP(3-) <-> ADP(3-) + UTP(4-) in the cytosol. nucleoside-diphosphate kinase (ATP:UDP) (EC 2.7.4.6), encoded by ABAFGPLL_03359 or ABAFGPLL_01241.
- ATP(4-) + CDP(3-) <-> ADP(3-) + CTP(4-) in the cytosol. nucleoside-diphosphate kinase (ATP:CDP) (EC 2.7.4.6), encoded by ABAFGPLL_01241 or ABAFGPLL_03359.
- ATP(4-) + dTDP(3-) <-> ADP(3-) + dTTP(4-) in the cytosol. nucleoside-diphosphate kinase (ATP:dTDP) (EC 2.7.4.6), encoded by ABAFGPLL_03359 or ABAFGPLL_01241.
- ATP(4-) + 2'-deoxyguanosine 5'-monophosphate(2-) <-> ADP(3-) + dGDP(3-) in the cytosol. deoxyguanylate kinase (dGMP:ATP) (EC 2.7.4.12, 2.7.4.13, 2.7.4.8), encoded by ABAFGPLL_00099.
- ATP(4-) + dTMP(2-) <-> ADP(3-) + dTDP(3-) in the cytosol. dTMP kinase (EC 2.7.4.12, 2.7.4.13, 2.7.4.9), encoded by ABAFGPLL_02767.
- ATP(4-) + GDP(3-) <-> ADP(3-) + GTP(4-) in the cytosol. nucleoside-diphosphate kinase (ATP:GDP) (EC 2.7.4.6), encoded by ABAFGPLL_03359 or ABAFGPLL_01241.
- adenosine 5'-monophosphate(2-) + GTP(4-) <-> ADP(3-) + GDP(3-) in the cytosol. adentylate kinase (GTP) (EC 2.7.4.10, 2.7.4.4), encoded by ABAFGPLL_03359.
- ATP(4-) + cytidine 5'-monophosphate(2-) <-> ADP(3-) + CDP(3-) in the cytosol. cytidylate kinase (CMP) (EC 2.7.4.14, 2.7.4.25), encoded by ABAFGPLL_02952.
- ATP(4-) + 2'-deoxycytosine 5'-monophosphate(2-) <-> ADP(3-) + dCDP(3-) in the cytosol. cytidylate kinase (dCMP) (EC 2.7.4.13, 2.7.4.14, 2.7.4.25), encoded by ABAFGPLL_02952.
- ATP(4-) + guanosine 5'-monophosphate(2-) <-> ADP(3-) + GDP(3-) in the cytosol. guanylate kinase (GMP:ATP) (EC 2.7.4.8), encoded by ABAFGPLL_00099.
- ATP(4-) + 2'-deoxyadenosine 5'-monophosphate(2-) <-> ADP(3-) + dADP(3-) in the cytosol. deoxyadenylate kinase (EC 2.7.4.11, 2.7.4.13, 2.7.4.3), encoded by ABAFGPLL_03359.
- GDP(3-) + water -> guanosine 5'-monophosphate(2-) + hydron + hydrogenphosphate in the cytosol. nucleoside-diphosphatase (GDP) (EC 3.6.1.42, 3.6.1.5, 3.6.1.6), encoded by ABAFGPLL_02731 or ABAFGPLL_00130.
- guanosine 5'-monophosphate(2-) + water -> guanosine + hydrogenphosphate in the cytosol. 5'-nucleotidase (GMP) (EC 3.1.3.5), encoded by ABAFGPLL_01038 or ABAFGPLL_00369 or ABAFGPLL_03188.
- guanosine + hydrogenphosphate <-> guanine + alpha-D-ribose 1-phosphate(2-) in the cytosol. purine-nucleoside phosphorylase (Guanosine) (EC 2.4.2.1, 2.4.2.15), encoded by ABAFGPLL_03897.
- guanine + 5-O-phosphonato-alpha-D-ribofuranosyl diphosphate(5-) -> guanosine 5'-monophosphate(2-) + diphosphate(3-) in the cytosol. guanine phosphoribosyltransferase (EC 2.4.2.22, 2.4.2.7, 2.4.2.8), encoded by ABAFGPLL_03759 or ABAFGPLL_03581.
- ATP(4-) + hydron + nicotinate D-ribonucleotide(2-) <-> deamido-NAD(2-) + diphosphate(3-) in the cytosol. nicotinate-nucleotide adenylyltransferase (EC 2.7.7.1, 2.7.7.18), encoded by ABAFGPLL_03219.
- 2'-deoxyguanosine + hydrogenphosphate <-> 2-deoxy-alpha-D-ribose 1-phosphate(2-) + guanine in the cytosol. purine-nucleoside phosphorylase (Deoxyguanosine) (EC 2.4.2.1, 2.4.2.4), encoded by ABAFGPLL_03897.
- hydrogenphosphate + thymidine <-> 2-deoxy-alpha-D-ribose 1-phosphate(2-) + thymine in the cytosol. thymidine phosphorylase (EC 2.4.2.2, 2.4.2.4), encoded by ABAFGPLL_03899.
- 2'-deoxyinosine + hydrogenphosphate <-> 2-deoxy-alpha-D-ribose 1-phosphate(2-) + hypoxanthine in the cytosol. purine-nucleoside phosphorylase (Deoxyinosine) (EC 2.4.2.1, 2.4.2.4), encoded by ABAFGPLL_03897.
- hypoxanthine + 5-O-phosphonato-alpha-D-ribofuranosyl diphosphate(5-) -> IMP(2-) + diphosphate(3-) in the cytosol. hypoxanthine phosphoribosyltransferase (Hypoxanthine) (EC 2.4.2.8), encoded by ABAFGPLL_03581 or ABAFGPLL_03759.
- water + IMP(2-) -> inosine + hydrogenphosphate in the cytosol. 5'-nucleotidase (IMP) (EC 3.1.3.5, 3.1.3.99), encoded by ABAFGPLL_01038 or ABAFGPLL_00369.
- inosine + hydrogenphosphate <-> hypoxanthine + alpha-D-ribose 1-phosphate(2-) in the cytosol. purine-nucleoside phosphorylase (Inosine) (EC 2.4.2.1, 2.4.2.15), encoded by ABAFGPLL_03897.
- water + hypoxanthine + NAD(1-) -> hydron + NADH(2-) + 7H-xanthine in the cytosol. hypoxanthine dehydrogenase (EC 1.17.1.4), encoded by ABAFGPLL_00900 and ABAFGPLL_00899 and ABAFGPLL_00898.
- adenosine + water + hydron -> inosine + ammonium in the cytosol. Adenosine deaminase (EC 3.5.4.4), encoded by ABAFGPLL_02144.
- ATP(4-) + inosine -> ADP(3-) + hydron + IMP(2-) in the cytosol. insosine kinase (EC 2.7.1.73), encoded by ABAFGPLL_03356.
- 2'-deoxyadenosine + water + hydron -> 2'-deoxyinosine + ammonium in the cytosol. Deoxyadenosine deaminase (EC 3.5.4.4), encoded by ABAFGPLL_02144.
- adenine + water + hydron -> hypoxanthine + ammonium in the cytosol. adenine deaminase (EC 3.5.4.2), encoded by ABAFGPLL_00080.
- cytidine + water + hydron -> ammonium + uridine in the cytosol. cytidine deaminase (EC 3.5.4.5), encoded by ABAFGPLL_01586.
- hydrogenphosphate + uridine <-> alpha-D-ribose 1-phosphate(2-) + uracil in the cytosol. pyrimidine-nucleoside phosphorylase (uracil) (EC 2.4.2.2, 2.4.2.3), encoded by ABAFGPLL_04447.
- adenosine + hydrogenphosphate <-> adenine + alpha-D-ribose 1-phosphate(2-) in the cytosol. purine-nucleoside phosphorylase (Adenosine) (EC 2.4.2.1), encoded by ABAFGPLL_03897.
- adenine + 5-O-phosphonato-alpha-D-ribofuranosyl diphosphate(5-) -> adenosine 5'-monophosphate(2-) + diphosphate(3-) in the cytosol. adenine phosphoribosyltransferase (EC 2.4.2.7, 2.4.2.8), encoded by ABAFGPLL_03364.
- adenosine 5'-monophosphate(2-) + water -> adenosine + hydrogenphosphate in the cytosol. 5'-nucleotidase (AMP) (EC 3.1.3.5), encoded by ABAFGPLL_01038 or ABAFGPLL_00369 or ABAFGPLL_03188.
- adenosine + ATP(4-) -> ADP(3-) + adenosine 5'-monophosphate(2-) + hydron in the cytosol. adenosine kinase (EC 2.7.1.20, 2.7.1.74), encoded by ABAFGPLL_03359.
- adenosine 5'-monophosphate(2-) + water -> adenine + D-ribofuranose 5-phosphate(2-) in the cytosol. AMP nucleosidase (EC 3.2.2.4), encoded by ABAFGPLL_01729.
- 2'-deoxycytidine + water + hydron -> 2'-deoxyuridine + ammonium in the cytosol. deoxycytidine deaminase (EC 3.5.4.5), encoded by ABAFGPLL_01586.
- ATP(4-) + 2'-deoxyuridine -> ADP(3-) + dUMP(2-) + hydron in the cytosol. deoxyuridine kinase (ATP:Deoxyuridine) (EC 2.7.1.145, 2.7.1.21), encoded by ABAFGPLL_02586.
- dUMP(2-) + (6R)-5,10-methylenetetrahydrofolate(2-) -> dihydrofolate(2-) + dTMP(2-) in the cytosol. thymidylate synthase (EC 2.1.1.45), encoded by ABAFGPLL_00951.
- dTMP(2-) + water -> hydrogenphosphate + thymidine in the cytosol. 5'-nucleotidase (dTMP) (EC 3.1.3.35, 3.1.3.5, 3.1.3.89), encoded by ABAFGPLL_01038 or ABAFGPLL_03908 or ABAFGPLL_01450.
- ATP(4-) + thymidine -> ADP(3-) + dTMP(2-) + hydron in the cytosol. thymidine kinase (ATP:thymidine) (EC 2.7.1.145, 2.7.1.21), encoded by ABAFGPLL_02586.
- dCTP(4-) + water + hydron -> dUTP(4-) + ammonium in the cytosol. dCTP deaminase (EC 3.5.4.13), encoded by ABAFGPLL_01659.
- dUTP(4-) + water -> dUMP(2-) + hydron + diphosphate(3-) in the cytosol. dUTP diphosphatase (EC 3.6.1.-, 3.6.1.23, 3.6.1.9), encoded by ABAFGPLL_00107 or ABAFGPLL_01487.
- dUMP(2-) + water -> 2'-deoxyuridine + hydrogenphosphate in the cytosol. 5'-nucleotidase (dUMP) (EC 3.1.3.5, 3.1.3.89), encoded by ABAFGPLL_01038 or ABAFGPLL_03908 or ABAFGPLL_01450.
- cytosine + water + hydron -> ammonium + uracil in the cytosol. Cytosine deaminase (EC 3.5.4.1), encoded by ABAFGPLL_03490.
- 5-O-phosphonato-alpha-D-ribofuranosyl diphosphate(5-) + uracil -> diphosphate(3-) + uridine 5'-monophosphate(2-) in the cytosol. uracil phosphoribosyltransferase (EC 2.4.2.9), encoded by ABAFGPLL_01263.
- water + uridine 5'-monophosphate(2-) -> hydrogenphosphate + uridine in the cytosol. 5'-nucleotidase (UMP) (EC 3.1.3.5), encoded by ABAFGPLL_01038 or ABAFGPLL_03908 or ABAFGPLL_03188.
- GTP(4-) + uridine -> GDP(3-) + hydron + uridine 5'-monophosphate(2-) in the cytosol. uridine kinase (GTP:Uridine) (EC 2.7.1.48), encoded by ABAFGPLL_01658.
- GDP(3-) + hydron + phosphonatoenolpyruvate -> GTP(4-) + pyruvate in the cytosol. Pyruvate Kinase (Anaerobic, GTP forming) (EC 2.7.1.40), encoded by ABAFGPLL_01903.
- GTP(4-) + water -> guanosine + triphosphate(4-) in the cytosol. Nucleoside triphosphate tripolyhydrolase, encoded by ABAFGPLL_03724.
- ATP(4-) + guanosine -> ADP(3-) + guanosine 5'-monophosphate(2-) + hydron in the cytosol. guanosine kinase (EC 2.7.1.73), encoded by ABAFGPLL_03356.
- 5,6-dihydrouracil + NAD(1-) <-> hydron + NADH(2-) + uracil in the cytosol. dihydrouracil dehydrogenase (NAD) (EC 1.3.1.1), encoded by ABAFGPLL_01582 and ABAFGPLL_01583.
- (Z)-3-aminoacrylate + water + hydron -> 3-oxopropanoate + ammonium in the cytosol. 3-aminoacrylate hydrolase (EC 3.5.1.-), encoded by ABAFGPLL_02852.
- hydron + 3-oxopropanoate + NADPH(4-) -> 3-hydroxypropionate + NADP(3-) in the cytosol. malonic semialdehyde reductase (EC 1.1.1.-, 1.1.1.298), encoded by ABAFGPLL_02853 or ABAFGPLL_02242.
- CDP(3-) + hydron + phosphonatoenolpyruvate -> CTP(4-) + pyruvate in the cytosol. Pyruvate Kinase (Anaerobic, CTP forming) (EC 2.7.1.40), encoded by ABAFGPLL_01903.
- CTP(4-) + water -> cytidine 5'-monophosphate(2-) + hydron + diphosphate(3-) in the cytosol. Nucleoside triphosphate pyrophosphorylase (ctp) (EC 3.6.1.65, 3.6.1.8, 3.6.1.9), encoded by ABAFGPLL_02003 or ABAFGPLL_00997.
- cytidine 5'-monophosphate(2-) + water -> cytidine + hydrogenphosphate in the cytosol. 5'-nucleotidase (CMP) (EC 3.1.3.5, 3.1.3.91), encoded by ABAFGPLL_01038 or ABAFGPLL_03188.
- ATP(4-) + cytidine -> ADP(3-) + cytidine 5'-monophosphate(2-) + hydron in the cytosol. cytidine kinase (ATP) (EC 2.7.1.213, 2.7.1.48), encoded by ABAFGPLL_01658.
- cytidine 5'-monophosphate(2-) + water -> cytosine + D-ribofuranose 5-phosphate(2-) in the cytosol. CMP nucleosidase (EC 3.2.2.10), no gene assigned.
- 2 ATP(4-) + hydron -> P(1),P(4)-bis(5'-adenosyl) tetraphosphate(4-) + diphosphate(3-) in the cytosol. Ap4A synthetase (EC 2.7.7), encoded by ABAFGPLL_04135.
- P(1),P(4)-bis(5'-adenosyl) tetraphosphate(4-) + water -> 2 ADP(3-) + 2 hydron in the cytosol. Ap4A hydrolase (EC 3.6.1.41), encoded by ABAFGPLL_03830.
- hydron + phosphonatoenolpyruvate + UDP(3-) -> pyruvate + UTP(4-) in the cytosol. Pyruvate Kinase (Anaerobic, UTP forming) (EC 2.7.1.40), encoded by ABAFGPLL_01903.
- water + UTP(4-) -> hydron + diphosphate(3-) + uridine 5'-monophosphate(2-) in the cytosol. Nucleoside triphosphate pyrophosphorylase (utp) (EC 3.6.1.8, 3.6.1.9), encoded by ABAFGPLL_00997 or ABAFGPLL_00507.
- dTDP(3-) + hydron + phosphonatoenolpyruvate -> dTTP(4-) + pyruvate in the cytosol. Pyruvate Kinase (Anaerobic, dTTP forming), encoded by ABAFGPLL_01903.
- dTTP(4-) + water -> dTMP(2-) + hydron + diphosphate(3-) in the cytosol. Nucleoside triphosphate pyrophosphorylase (dttp) (EC 3.6.1.19, 3.6.1.9), encoded by ABAFGPLL_00997 or ABAFGPLL_01487 or ABAFGPLL_00507.
- hydron + NADH(2-) + dioxygen + uracil -> NAD(1-) + ureidoperacrylic acid in the cytosol. pyrimidine oxygenase, encoded by ABAFGPLL_02854 and ABAFGPLL_02849.
- water + NAD(1-) + 7H-xanthine -> hydron + NADH(2-) + 7H-purine-2,6,8-triol in the cytosol. xanthine dehydrogenase (EC 1.17.1.4), encoded by ABAFGPLL_00900 and ABAFGPLL_00899 and ABAFGPLL_00898.
- dATP(4-) + water + hydron -> dITP(4-) + ammonium in the cytosol. dATP amine hydrolysis (spontaneous), spontaneous (no gene).
- dITP(4-) + water -> 2'-deoxyinosine 5'-phosphate(2-) + hydron + diphosphate(3-) in the cytosol. Nucleoside triphosphate pyrophosphorylase (ditp) (EC 3.6.1.-, 3.6.1.66), encoded by ABAFGPLL_00810.
- 2'-deoxyinosine 5'-phosphate(2-) + water -> 2'-deoxyinosine + hydrogenphosphate in the cytosol. 5'-nucleotidase (dIMP), encoded by ABAFGPLL_01038 or ABAFGPLL_01450 or ABAFGPLL_00369.
- ATP(4-) + water + hydron -> ITP(4-) + ammonium in the cytosol. ATP amine hydrolysis (spontaneous) (EC 3.5.4.17, 3.5.4.18), spontaneous (no gene).
- water + ITP(4-) -> hydron + IDP(3-) + hydrogenphosphate in the cytosol. nucleoside-triphosphatase (ITP) (EC 3.6.1, 3.6.1.5), encoded by ABAFGPLL_04102 or ABAFGPLL_03887.
- GTP(4-) + water + hydron -> ammonium + XTP(4-) in the cytosol. GTP amine hydrolysis (spontaneous), spontaneous (no gene).
- water + XTP(4-) -> hydron + hydrogenphosphate + XDP(3-) in the cytosol. nucleoside-triphosphatase (XTP) (EC 3.6.1), encoded by ABAFGPLL_03887.
- carbamate + 2 hydron -> carbon dioxide + ammonium in the cytosol. carbamate deaminase (EC 3.5.1.110, 4.2.1.104), spontaneous (no gene).
- dITP(4-) + water -> 2'-deoxyinosine 5'-diphosphate(3-) + hydron + hydrogenphosphate in the cytosol. nucleoside-triphosphatase (dITP), encoded by ABAFGPLL_03887.
- NADH(2-) + (Z)-3-aminoperacrylic acid -> (Z)-3-aminoacrylate + water + NAD(1-) in the cytosol. peroxyaminoacrylate reductase, encoded by ABAFGPLL_02851.
- water + ureidoperacrylic acid -> carbamate + hydron + (Z)-3-aminoperacrylic acid in the cytosol. peroxyureidoacrylate hydrolase (EC 3.5.1.110), encoded by ABAFGPLL_02850.
- CTP(4-) + water -> CDP(3-) + hydron + hydrogenphosphate in the cytosol. nucleoside-triphosphatase (CTP) (EC 3.6.1.15, 3.6.1.5), encoded by ABAFGPLL_04102.
- CDP(3-) + water -> cytidine 5'-monophosphate(2-) + hydron + hydrogenphosphate in the cytosol. nucleoside-diphosphatase (CDP) (EC 3.6.1.5, 3.6.1.6), encoded by ABAFGPLL_00130.
- GTP(4-) + water -> GDP(3-) + hydron + hydrogenphosphate in the cytosol. nucleoside-triphosphatase (GTP) (EC 3.6.1.15, 3.6.1.5, 3.6.5.1), encoded by ABAFGPLL_04102 or ABAFGPLL_03942 or ABAFGPLL_01061 or ABAFGPLL_00849 or ABAFGPLL_01554 or ABAFGPLL_00160 or ABAFGPLL_04090.
- 2 GTP(4-) -> c-di-GMP(2-) + 2 diphosphate(3-) in the cytosol. diguanylate cyclase, encoded by ABAFGPLL_02478 or ABAFGPLL_01966 or ABAFGPLL_02246 or ABAFGPLL_02836 or ABAFGPLL_02300 or (ABAFGPLL_01657 and ABAFGPLL_03449 and ABAFGPLL_01753).
- hydrogenphosphate + xanthosine <-> alpha-D-ribose 1-phosphate(2-) + 7H-xanthine in the cytosol. purine-nucleoside phosphorylase (Xanthosine) (EC 2.4.2.-, 2.4.2.1), encoded by GAP.
- 5-O-phosphonato-alpha-D-ribofuranosyl diphosphate(5-) + 7H-xanthine -> diphosphate(3-) + 5'-xanthylate(2-) in the cytosol. xanthine phosphoribosyltransferase (EC 2.4.2.22, 2.4.2.8), encoded by ABAFGPLL_03581.
- water + 5'-xanthylate(2-) -> hydrogenphosphate + xanthosine in the cytosol. 5'-nucleotidase (XMP) (EC 3.1.3.5), encoded by ABAFGPLL_01038.
- water + xanthosine -> D-ribofuranose + 7H-xanthine in the cytosol. Xanthosine hydrolase (EC 3.2.2.1), encoded by ABAFGPLL_03850.
- water + inosine -> hypoxanthine + D-ribofuranose in the cytosol. Inosine hydrolase (EC 3.2.2.1, 3.2.2.2, 3.2.2.8), encoded by ABAFGPLL_03850.
- dCTP(4-) + water -> 2'-deoxycytosine 5'-monophosphate(2-) + hydron + diphosphate(3-) in the cytosol. Nucleoside triphosphate pyrophosphorylase (dctp) (EC 3.6.1.12, 3.6.1.65, 3.6.1.9), encoded by ABAFGPLL_01487 or ABAFGPLL_00997 or ABAFGPLL_02003.
- 2'-deoxycytosine 5'-monophosphate(2-) + water -> 2'-deoxycytidine + hydrogenphosphate in the cytosol. 5'-nucleotidase (dCMP) (EC 3.1.3.5, 3.1.3.89), encoded by ABAFGPLL_01038 or ABAFGPLL_01450.
- water + UDP(3-) -> hydron + hydrogenphosphate + uridine 5'-monophosphate(2-) in the cytosol. nucleoside-diphosphatase (UDP) (EC 3.1.3.2, 3.6.1.5, 3.6.1.6), encoded by ABAFGPLL_00130.
- dATP(4-) + water -> 2'-deoxyadenosine 5'-monophosphate(2-) + hydron + diphosphate(3-) in the cytosol. Nucleoside triphosphate pyrophosphorylase (datp) (EC 3.6.1.19, 3.6.1.9), encoded by ABAFGPLL_01892 or ABAFGPLL_00997.
- 2'-deoxyadenosine 5'-monophosphate(2-) + water -> 2'-deoxyadenosine + hydrogenphosphate in the cytosol. 5'-nucleotidase (dAMP) (EC 3.1.3.5, 3.1.3.89), encoded by ABAFGPLL_01038 or ABAFGPLL_01450.
- dGTP(4-) + water -> 2'-deoxyguanosine 5'-monophosphate(2-) + hydron + diphosphate(3-) in the cytosol. Nucleoside triphosphate pyrophosphorylase (dgtp) (EC 3.6.1.-, 3.6.1.19, 3.6.1.9), encoded by ABAFGPLL_03783 or ABAFGPLL_00997.
- 2'-deoxyguanosine 5'-monophosphate(2-) + water -> 2'-deoxyguanosine + hydrogenphosphate in the cytosol. 5'-nucleotidase (dGMP) (EC 3.1.3.5, 3.1.3.89), encoded by ABAFGPLL_01038 or ABAFGPLL_01450 or ABAFGPLL_00369.
- dGTP(4-) + water -> 2'-deoxyguanosine + triphosphate(4-) in the cytosol. Nucleoside triphosphate tripolyhydrolase (EC 3.1.5.1), encoded by ABAFGPLL_03724.
- ATP(4-) + water -> adenosine 5'-monophosphate(2-) + hydron + diphosphate(3-) in the cytosol. Nucleoside triphosphate pyrophosphorylase (atp) (EC 3.6.1.8, 3.6.1.9), encoded by ABAFGPLL_00997 or ABAFGPLL_02957.
- ATP(4-) -> 3',5'-cyclic AMP(1-) + diphosphate(3-) in the cytosol. adenylate cyclase (EC 4.6.1.1), encoded by ABAFGPLL_04476.
- 3',5'-cyclic AMP(1-) + water -> adenosine 5'-monophosphate(2-) + hydron in the cytosol. 3',5'-cyclic-nucleotide phosphodiesterase (EC 3.1.4.17, 3.1.4.53), encoded by ABAFGPLL_02301 or ABAFGPLL_00715.
- P(1),P(4)-bis(5'-guanosyl) tetraphosphate(4-) + water -> 2 GDP(3-) + 2 hydron in the cytosol. Gp4G hydrolase, encoded by ABAFGPLL_03830.
- GTP(4-) + water -> GDP(3-) + hydron + hydrogenphosphate in the periplasm. nucleoside-triphosphatase (GTP) (periplasm) (EC 3.6.1.15, 3.6.1.5, 3.6.5.1), encoded by ABAFGPLL_02879.
- 2'-deoxyguanosine 5'-monophosphate(2-) + water -> 2'-deoxyguanosine + hydrogenphosphate in the periplasm. 5'-nucleotidase (dGMP) (EC 3.1.3.5, 3.1.3.89), encoded by ABAFGPLL_04206 or ABAFGPLL_03353.
- 2',3'-cyclic UMP(1-) + water -> 3'-UMP(2-) + hydron in the periplasm. 2',3'-cyclic-nucleotide phosphodiesterase (UMP) (periplasm) (EC 3.1.4.16), encoded by ABAFGPLL_04042.
- 3'-UMP(2-) + water -> hydrogenphosphate + uridine in the periplasm. 3'-nucleotidase (UMP) (periplasm) (EC 3.1.3.6), encoded by ABAFGPLL_04042 or ABAFGPLL_03451.
- 2',3'-cyclic CMP(1-) + water -> 3'-CMP(2-) + hydron in the periplasm. 2',3'-cyclic-nucleotide phosphodiesterase (CMP) (periplasm) (EC 3.1.4.16), encoded by ABAFGPLL_04042.
- 3'-CMP(2-) + water -> cytidine + hydrogenphosphate in the periplasm. 3'-nucleotidase (CMP) (periplasm) (EC 3.1.3.6), encoded by ABAFGPLL_04042 or ABAFGPLL_03451 or ABAFGPLL_03451.
- 2',3'-cyclic GMP(1-) + water -> guanosine 3'-monophosphate(2-) + hydron in the periplasm. 2',3'-cyclic-nucleotide phosphodiesterase (GMP) (periplasm) (EC 3.1.4.16), encoded by ABAFGPLL_04042.
- guanosine 3'-monophosphate(2-) + water -> guanosine + hydrogenphosphate in the periplasm. 3'-nucleotidase (GMP) (periplasm) (EC 3.1.3.6), encoded by ABAFGPLL_04042 or ABAFGPLL_03451.
- water + 5'-xanthylate(2-) -> hydrogenphosphate + xanthosine in the periplasm. 5'-nucleotidase (XMP) (EC 3.1.3.5), encoded by ABAFGPLL_04206 or ABAFGPLL_03353.
- dUMP(2-) + water -> 2'-deoxyuridine + hydrogenphosphate in the periplasm. 5'-nucleotidase (dUMP) (EC 3.1.3.5, 3.1.3.89), encoded by ABAFGPLL_03353 or ABAFGPLL_04206.
- water + uridine 5'-monophosphate(2-) -> hydrogenphosphate + uridine in the periplasm. 5'-nucleotidase (UMP) (EC 3.1.3.5), encoded by ABAFGPLL_04206 or ABAFGPLL_03353 or ABAFGPLL_03451.
- 2'-deoxycytosine 5'-monophosphate(2-) + water -> 2'-deoxycytidine + hydrogenphosphate in the periplasm. 5'-nucleotidase (dCMP) (EC 3.1.3.5, 3.1.3.89), encoded by ABAFGPLL_03353 or ABAFGPLL_04206.
- cytidine 5'-monophosphate(2-) + water -> cytidine + hydrogenphosphate in the periplasm. 5'-nucleotidase (CMP) (EC 3.1.3.5, 3.1.3.91), encoded by ABAFGPLL_03353 or ABAFGPLL_04206 or ABAFGPLL_03451.
- dTMP(2-) + water -> hydrogenphosphate + thymidine in the periplasm. 5'-nucleotidase (dTMP) (EC 3.1.3.35, 3.1.3.5, 3.1.3.89), encoded by ABAFGPLL_04206 or ABAFGPLL_03353.
- 2'-deoxyadenosine 5'-monophosphate(2-) + water -> 2'-deoxyadenosine + hydrogenphosphate in the periplasm. 5'-nucleotidase (dAMP) (EC 3.1.3.5, 3.1.3.89), encoded by ABAFGPLL_03353 or ABAFGPLL_04206.
- adenosine 5'-monophosphate(2-) + water -> adenosine + hydrogenphosphate in the periplasm. 5'-nucleotidase (AMP) (EC 3.1.3.5), encoded by ABAFGPLL_03353 or ABAFGPLL_04206 or ABAFGPLL_03451.
- guanosine 5'-monophosphate(2-) + water -> guanosine + hydrogenphosphate in the periplasm. 5'-nucleotidase (GMP) (EC 3.1.3.5), encoded by ABAFGPLL_03353 or ABAFGPLL_04206 or ABAFGPLL_03451.
- 2'-deoxyinosine 5'-phosphate(2-) + water -> 2'-deoxyinosine + hydrogenphosphate in the periplasm. 5'-nucleotidase (dIMP) (periplasm), encoded by ABAFGPLL_03353 or ABAFGPLL_04206.
- 2',3'-cyclic AMP(1-) + water -> 3'-AMP(2-) + hydron in the periplasm. 2',3'-cyclic-nucleotide phosphodiesterase (AMP) (periplasm) (EC 3.1.4.16), encoded by ABAFGPLL_04042.
- 3'-AMP(2-) + water -> adenosine + hydrogenphosphate in the periplasm. 3'-nucleotidase (AMP) (periplasm) (EC 3.1.3.6), encoded by ABAFGPLL_04042 or ABAFGPLL_03451.
- water + IMP(2-) -> inosine + hydrogenphosphate in the periplasm. 5'-nucleotidase (IMP) (EC 3.1.3.5, 3.1.3.99), encoded by ABAFGPLL_03353 or ABAFGPLL_04206.
- 3',5'-cyclic GMP(1-) + water -> guanosine 5'-monophosphate(2-) + hydron in the cytosol. 3',5'-cyclic-nucleotide phosphodiesterase (EC 3.1.4.17, 3.1.4.35), encoded by ABAFGPLL_02301.
- pGpG(3-) + water -> 2 guanosine 5'-monophosphate(2-) + hydron in the cytosol. linear diguanylate phosphodiesterase, encoded by ABAFGPLL_02535.

Genes: ABAFGPLL_03581, ABAFGPLL_03759, ABAFGPLL_03359, ABAFGPLL_01241, ABAFGPLL_04447, ABAFGPLL_02731, ABAFGPLL_00130, ABAFGPLL_03899, ABAFGPLL_03783, ABAFGPLL_00997, ABAFGPLL_01658, ABAFGPLL_03724, ABAFGPLL_03897, ABAFGPLL_00951, ABAFGPLL_02586, ABAFGPLL_03356, ABAFGPLL_01038, ABAFGPLL_03908, ABAFGPLL_03188, ABAFGPLL_01450, ABAFGPLL_02952, ABAFGPLL_03715, ABAFGPLL_01263, ABAFGPLL_00369, ABAFGPLL_03364, ABAFGPLL_02144, ABAFGPLL_00080, ABAFGPLL_00099, ABAFGPLL_02767, ABAFGPLL_01729, ABAFGPLL_01487, ABAFGPLL_02003, ABAFGPLL_02957, ABAFGPLL_00507, ABAFGPLL_01586, ABAFGPLL_01659, ABAFGPLL_03490, ABAFGPLL_03219, ABAFGPLL_03830, ABAFGPLL_04476, ABAFGPLL_04102, ABAFGPLL_03942, ABAFGPLL_01061, ABAFGPLL_00849, ABAFGPLL_01554, ABAFGPLL_00160, ABAFGPLL_04090, ABAFGPLL_02879, ABAFGPLL_04206, ABAFGPLL_03353, ABAFGPLL_04042, ABAFGPLL_03451, ABAFGPLL_00810, ABAFGPLL_03850, ABAFGPLL_01892, ABAFGPLL_00900, ABAFGPLL_00899, ABAFGPLL_00898, ABAFGPLL_00107, ABAFGPLL_02301, ABAFGPLL_00715, ABAFGPLL_03887, ABAFGPLL_01582, ABAFGPLL_01583, ABAFGPLL_02478, ABAFGPLL_01966, ABAFGPLL_02246, ABAFGPLL_02836, ABAFGPLL_02300, ABAFGPLL_01657, ABAFGPLL_03449, ABAFGPLL_01753, ABAFGPLL_02852, ABAFGPLL_02535, ABAFGPLL_02853, ABAFGPLL_02242, ABAFGPLL_01903, ABAFGPLL_02850, ABAFGPLL_04135, ABAFGPLL_02851, ABAFGPLL_02854, ABAFGPLL_02849, GAP